M_tuberculosis_iNJ661m (ankueken/network_reduction_by_balanced_complexes): Fatty acid activation
Organism: an organism or community that the file does not name
12 reactions.
The model file names no subsystems; reactions are grouped by the subsystem or pathway that their identifiers have in BiGG, VMH, KEGG or MetaCyc, so a group may be only a fragment of its pathway.

reaction | equation | compartment | EC | gene rule | PMID
FACOAL160_f: Fatty acid  CoA ligase  hexadecanoate | ATP C10H12N5O13P3 + CoA + Hexadecanoate (n-C16:0) → AMP C10H12N5O7P + Palmitoyl-CoA (n-C16:0CoA) + Diphosphate | cytosol | 6.2.1.3 | - | -
FACOAL160_b: Fatty acid  CoA ligase  hexadecanoate | AMP C10H12N5O7P + Palmitoyl-CoA (n-C16:0CoA) + Diphosphate → ATP C10H12N5O13P3 + CoA + Hexadecanoate (n-C16:0) | cytosol | 6.2.1.3 | - | -
FACOAL161_f: Fatty acid  CoA ligase  hexadecenoate | ATP C10H12N5O13P3 + CoA + Hexadecenoate (n-C16:1) → AMP C10H12N5O7P + Hexadecenoyl-CoA (n-C16:1CoA) + Diphosphate | cytosol | - | - | -
FACOAL161_b: Fatty acid  CoA ligase  hexadecenoate | AMP C10H12N5O7P + Hexadecenoyl-CoA (n-C16:1CoA) + Diphosphate → ATP C10H12N5O13P3 + CoA + Hexadecenoate (n-C16:1) | cytosol | - | - | -
FACOAL180_f: Fatty acid  CoA ligase  octadecanoate | ATP C10H12N5O13P3 + CoA + Octadecanoate (n-C18:0) → AMP C10H12N5O7P + Diphosphate + Stearoyl-CoA (n-C18:0CoA) | cytosol | 6.2.1.3 | - | -
FACOAL180_b: Fatty acid  CoA ligase  octadecanoate | AMP C10H12N5O7P + Diphosphate + Stearoyl-CoA (n-C18:0CoA) → ATP C10H12N5O13P3 + CoA + Octadecanoate (n-C18:0) | cytosol | 6.2.1.3 | - | -
FACOAL181_f: Fatty acid  CoA ligase  octadecenoate | ATP C10H12N5O13P3 + CoA + Octadecenoate (n-C18:1) → AMP C10H12N5O7P + Octadecenoyl-CoA (n-C18:1CoA) + Diphosphate | cytosol | - | - | -
FACOAL181_b: Fatty acid  CoA ligase  octadecenoate | AMP C10H12N5O7P + Octadecenoyl-CoA (n-C18:1CoA) + Diphosphate → ATP C10H12N5O13P3 + CoA + Octadecenoate (n-C18:1) | cytosol | - | - | -
FACOAL200_f: Fatty-acid--CoA ligase | Arachidic acid + ATP C10H12N5O13P3 + CoA → AMP C10H12N5O7P + Arachidyl coenzyme A + Diphosphate | cytosol | - | - | -
FACOAL200_b: Fatty-acid--CoA ligase | AMP C10H12N5O7P + Arachidyl coenzyme A + Diphosphate → Arachidic acid + ATP C10H12N5O13P3 + CoA | cytosol | - | - | -
FACOAL80_f: Fatty-acid--CoA ligase (octanoate) | ATP C10H12N5O13P3 + CoA + Octanoate (n-C8:0) → AMP C10H12N5O7P + Octanoyl-CoA (n-C8:0CoA) + Diphosphate | cytosol | 6.2.1.3 | - | -
FACOAL80_b: Fatty-acid--CoA ligase (octanoate) | AMP C10H12N5O7P + Octanoyl-CoA (n-C8:0CoA) + Diphosphate → ATP C10H12N5O13P3 + CoA + Octanoate (n-C8:0) | cytosol | 6.2.1.3 | - | -